One subsystem of Model Exported from COBRA Toolbox (hongzhonglu/yeast_GEM_multi_omics_analysis), a genome-scale metabolic model of Saccharomyces cerevisiae S288C: 10 reactions and 7 genes.

- H+ + indol-3-ylacetaldehyde + NADH => NAD + tryptophol in the cytoplasm. aldehyde dehydrogenase (tryptophol, NAD), encoded by ADH5 or SFA1 or ADH1.
- H+ + indol-3-ylacetaldehyde + NADH => NAD + tryptophol in the cytoplasm. aldehyde dehydrogenase (tryptophol, NAD), encoded by ADH4 or ADH3.
- formaldehyde + glutathione + NAD => H+ + NADH + S-formylglutathione in the cytoplasm. formaldehyde dehydrogenase, encoded by SFA1.
- 3-(4-hydroxyphenyl)pyruvate + L-glutamate <=> 2-oxoglutarate + L-tyrosine in the cytoplasm. tyrosine transaminase, encoded by ARO8.
- 3-(4-hydroxyphenyl)pyruvate + L-glutamate => 2-oxoglutarate + L-tyrosine in the cytoplasm. tyrosine transaminase, encoded by AAT2.
- H2O + O(4)-phospho-L-tyrosine => L-tyrosine + phosphate in the cytoplasm. acid phosphatase / phosphotransferase, no gene assigned.
- 3-(4-hydroxyphenyl)pyruvate + oxygen => CO2 + homogentisate in the cytoplasm. 4-Hydroxyphenylpyruvate:oxygen oxidoreductase (hydroxylating,decarboxylating), no gene assigned.
- oxygen + homogentisate => H+ + 4-maleylacetoacetate in the cytoplasm. Homogentisate:oxygen 1,2-oxidoreductase (decyclizing), no gene assigned.
- 4-maleylacetoacetate => 4-fumarylacetoacetate in the cytoplasm. 4-Maleylacetoacetate cis-trans-isomerase, no gene assigned.
- H2O + 4-fumarylacetoacetate => fumarate + H+ + acetoacetate in the cytoplasm. 4-fumarylacetoacetate fumarylhydrolase, no gene assigned.

Genes: ADH5, SFA1, ADH1, ADH4, ADH3, ARO8, AAT2

Subsystem: Tyrosine metabolism